Cardiolipin Biosynthesis CL(18:1(11Z)/18:1(11Z)/18:1(11Z)/20:0) (SMP0085036, PW086054)

Organism: Caenorhabditis elegans
Category: Metabolite Pathway / Metabolic

Summary:
Cardiolipin (CL) is an important component of the inner mitochondrial membrane where it constitutes about 20% of the total lipid composition. It is essential for the optimal function of numerous enzymes that are involved in mitochondrial energy metabolism (Wikipedia). Cardiolipin biosynthesis occurs mainly in the mitochondria, but there also exists an alternative synthesis route for CDP-diacylglycerol that takes place in the endoplasmic reticulum. This second route may supplement this pathway. All membrane-localized enzymes are coloured dark green in the image. First, dihydroxyacetone phosphate (or glycerone phosphate) from glycolysis is used by the cytosolic enzyme glycerol-3-phosphate dehydrogenase [NAD(+)] to synthesize sn-glycerol 3-phosphate. Second, the mitochondrial outer membrane enzyme glycerol-3-phosphate acyltransferase esterifies an acyl-group to the sn-1 position of sn-glycerol 3-phosphate to form 1-acyl-sn-glycerol 3-phosphate (lysophosphatidic acid or LPA). Third, the enzyme 1-acyl-sn-glycerol-3-phosphate acyltransferase converts LPA into phosphatidic acid (PA or 1,2-diacyl-sn-glycerol 3-phosphate) by esterifying an acyl-group to the sn-2 position of the glycerol backbone. PA is then transferred to the inner mitochondrial membrane to continue cardiolipin synthesis. Fourth, magnesium-dependent phosphatidate cytidylyltransferase catalyzes the conversion of PA into CDP-diacylglycerol. Fifth, CDP-diacylglycerol--glycerol-3-phosphate 3-phosphatidyltransferase synthesizes phosphatidylglycerophosphate (PGP). Sixth, phosphatidylglycerophosphatase and protein-tyrosine phosphatase dephosphorylates PGP to form phosphatidylglycerol (PG). Last, cardiolipin synthase catalyzes the synthesis of cardiolipin by transferring a phosphatidyl group from a second CDP-diacylglycerol to PG.

Reactions:
1. NADH + Dihydroxyacetone phosphate + Hydrogen Ion => NAD + Glycerol 3-phosphate; catalysed by Glycerol-3-phosphate dehydrogenase [NAD(+)], cytoplasmic (gpdh-2)
2. Glycerol 3-phosphate + cis-Vaccenoyl-CoA => Coenzyme A + LPA(18:1(11Z)/0:0); catalysed by Probable glycerol-3-phosphate acyltransferase, mitochondrial (acl-6)
3. LPA(18:1(11Z)/0:0) + cis-Vaccenoyl-CoA => Coenzyme A + PA(18:1(11Z)/18:1(11Z)); catalysed by Putative 1-acyl-sn-glycerol-3-phosphate acyltransferase acl-1 (acl-1)
4. Transport: PA(18:1(11Z)/18:1(11Z)) [Mitochondrial Outer Membrane] => PA(18:1(11Z)/18:1(11Z)) [Mitochondrial Inner Membrane]
5. Cytidine triphosphate + PA(18:1(11Z)/18:1(11Z)) => Pyrophosphate + CDP-DG(18:1(11Z)/18:1(11Z)); catalysed by Phosphatidate cytidylyltransferase (cdgs-1); EC 2.7.7.41
6. CDP-DG(18:1(11Z)/18:1(11Z)) + Glycerol 3-phosphate => Cytidine monophosphate + PGP(18:1(11Z)/18:1(11Z)); catalysed by CDP-diacylglycerol--glycerol-3-phosphate 3-phosphatidyltransferase (pgs-1); EC 2.7.8.5
7. Water + PGP(18:1(11Z)/18:1(11Z)) => Phosphate + PG(18:1(11Z)/18:1(11Z)); catalysed by Uncharacterized protein (F13D11.3)
8. CDP-DG(18:1(11Z)/20:0) + PG(18:1(11Z)/18:1(11Z)) => Cytidine monophosphate + CL(18:1(11Z)/18:1(11Z)/18:1(11Z)/20:0); catalysed by Probable cardiolipin synthase (CMP-forming) (crls-1)

Linked pathways:
Glycolysis via Dihydroxyacetone phosphate

Proteins:
Probable glycerol-3-phosphate dehydrogenase 2 (gpdh-2, P34517); Probable cardiolipin synthase (CMP-forming) (crls-1, O01916); Uncharacterized protein (F13D11.3, Q19388); CDP-diacylglycerol--glycerol-3-phosphate 3-phosphatidyltransferase (pgs-1, Q9BL79); Phosphatidate cytidylyltransferase (cdgs-1, P53439); Putative 1-acyl-sn-glycerol-3-phosphate acyltransferase acl-1 (acl-1, Q93841); Probable glycerol-3-phosphate acyltransferase, mitochondrial (acl-6, Q22949)

Metabolites:
CDP-DG(18:1(11Z)/18:1(11Z)); CDP-DG(18:1(11Z)/20:0); CL(18:1(11Z)/18:1(11Z)/18:1(11Z)/20:0); Coenzyme A; Cytidine monophosphate; Cytidine triphosphate; Dihydroxyacetone phosphate; Glycerol 3-phosphate; Hydrogen Ion; LPA(18:1(11Z)/0:0); NAD; NADH; PA(18:1(11Z)/18:1(11Z)); PG(18:1(11Z)/18:1(11Z)); PGP(18:1(11Z)/18:1(11Z)); Phosphate; Pyrophosphate; Water; cis-Vaccenoyl-CoA

References:
PMID 22409430, PMID 28978773, PMID 26121959, PMID 7906398, PMID 9851916, PMID 24449268